Phenylalanine metabolism in an organism or community that the file does not name
Subsystem of initial_model (xw685813-arch/ecixeh674), a genome-scale metabolic model of an organism or community that the file does not name. It holds 3 reactions and 9 genes.
The model file names no subsystems; reactions are grouped by the subsystem or pathway that their identifiers have in BiGG, VMH, KEGG or MetaCyc, so a group may be only a fragment of its pathway.

- NAD + CoA + Acetaldehyde <=> NADH + Acetyl-CoA + H+ in the cytosol. acetaldehyde:NAD+ oxidoreductase (CoA-acetylating) (EC 1.2.1.10), encoded by Y3.CDS.1690 or (Y3.CDS.1690 and Y3.CDS.1436).
- NAD + 4 H+ + (3S)-3-Hydroxyadipyl-CoA <=> NADH + 3-Oxoadipyl-CoA in the cytosol. (S)-3-hydroxyacyl-CoA:NAD+ oxidoreductase (EC 1.1.1.157, 1.1.1.35), encoded by Y3.CDS.315.
- 2-Oxoglutarate + L-Phenylalanine <=> L-Glutamate + Phenylpyruvate in the cytosol. L-Phenylalanine:2-oxoglutarate aminotransferase (EC 2.6.1.58, 2.6.1.5, 2.6.1.57, 2.6.1.9, 2.6.1.1), encoded by (Y3.CDS.1749 and Y3.CDS.3205 and Y3.CDS.2700) or (Y3.CDS.2649 and Y3.CDS.2094 and Y3.CDS.2098).

Genes: Y3.CDS.1690, Y3.CDS.1436, Y3.CDS.315, Y3.CDS.1749, Y3.CDS.3205, Y3.CDS.2700, Y3.CDS.2649, Y3.CDS.2094, Y3.CDS.2098